# Tyrosine metabolism - Nostoc sp. UHCC 0870
KEGG pathway nosc00350
Organism: Nostoc sp. UHCC 0870 (Prokaryotes > Bacteria > Cyanobacteriota > Nostoc)
Genes are placed on KEGG's reference pathway by orthology. The organism may not use every step.
Only part of this genome's gene assignments is listed here.
Class: Metabolism > Amino acid metabolism

Reactions
3,4-Dihydroxyphenylethyleneglycol <=> 3,4-Dihydroxymandelaldehyde. 3,4-Dihydroxyphenylethyleneglycol + NAD+ <=> 3,4-Dihydroxymandelaldehyde + NADH + H+ (R04880, EC 1.1.1.1). Catalysed by acetaldehyde dehydrogenase / alcohol dehydrogenase: adhE (L6494_02060).
